MegaModel for ASV00071;seqs=462564;samples=479 from 1 members (ModelSEED/MicrobiomeNotebooks): Vitamins and Cofactor Biosynthesis
Organism: Coprococcus comes ATCC 27758
8 reactions and 7 genes.
The model file names no subsystems; reactions are grouped by the subsystem or pathway that their identifiers have in BiGG, VMH, KEGG or MetaCyc, so a group may be only a fragment of its pathway.

1. adenosylcobinamide-phosphate synthase, EC 6.3.1.10
   adenosyl-cobyric acid + 1-Aminopropan-2-ol + ATP -> Adenosyl cobinamide + ADP + H+ + phosphate  (cytosol)
   Genes: 470146.3.1465_35.peg

2. adenosylcobinamide-phosphate synthase, EC 6.3.1.10
   D-1-Aminopropan-2-ol O-phosphate + adenosyl-cobyric acid + ATP -> Adenosyl cobinamide phosphate + ADP + H+ + phosphate  (cytosol)
   Genes: 470146.3.1469.peg

3. precorrin-4 C11-methyltransferase, EC 2.1.1.133
   S-Adenosyl-L-methionine + cobalt-precorrin 4 -> cobalt-precorrin 5 + S-Adenosyl-L-homocysteine + H+  (cytosol)
   Genes: 470146.3.1475.peg

4. precorrin-5 C1-methyltransferase, EC 2.1.1.-
   S-Adenosyl-L-methionine + cobalt-precorrin 5 + H2O -> cobalt-precorrin 6 + Acetaldehyde + S-Adenosyl-L-homocysteine + H+  (cytosol)
   Genes: 470146.3.peg.1477

5. precorrin-6Y C5,15-methyltransferase (decarboxylating), EC 2.1.1.132
   cobalt-dihydro-precorrin 6 + 2 S-Adenosyl-L-methionine -> cobalt-precorrin 8 + 2 S-Adenosyl-L-homocysteine + CO2 + H+  (cytosol)
   Genes: 470146.3.1473_21_17_27.peg

6. Cob(II)yrinate a,c-diamide synthase (glutamine-hydrolysing), EC 6.3.1.-
   Cobyrinate + 2 ATP + 2 L-glutamine + H2O -> 2 ADP + Cob(II)yrinate a,c diamide + 2 L-glutamate + H+ + Diphosphate  (cytosol)
   Genes: 470146.3.1473_21_17_27.peg

7. cob(II)yrinic acid a,c-diamide reductase, EC 1.16.8.1
   2 Cob(II)yrinate a,c diamide + NADH -> 2 Cob(I)yrinate a,c diamide + H+ + NAD+  (cytosol)
   Genes: 470146.3.peg.1473

8. sirohydrochlorin cobaltochelatase, EC 4.99.1.3
   Co2+ + dihydrosirohydrochlorin -> cobalt-precorrin 2 + 3 H+  (cytosol)
   Genes: 470146.3.peg.142

Genes: 470146.3.1465_35.peg, 470146.3.1469.peg, 470146.3.1475.peg, 470146.3.peg.1477, 470146.3.1473_21_17_27.peg, 470146.3.peg.1473, 470146.3.peg.142